Pathway: Metabolic pathways - Pseudoalteromonas spongiae (part 4 of 8)
KEGG pathway pspo01100
Organism: Pseudoalteromonas spongiae (Prokaryotes > Bacteria > other Gammaproteobacteria > Pseudoalteromonas)
Derived from the reference map by orthology, which does not show that the pathway is active here.

Glycogen biosynthesis, glucose-1P => glycogen/starch (module M00854, complete in this genome)
3) From the substrate of step 1: D-Glucose 1-phosphate <=> ADP-glucose. ATP + D-Glucose 1-phosphate <=> Diphosphate + ADP-glucose (R00948, EC 2.7.7.27). Catalysed by glucose-1-phosphate adenylyltransferase: glgC (PSPO_b0356).
4) ADP-glucose <=> Amylose. ADP-glucose + Amylose <=> ADP + Amylose (R02421, EC 2.4.1.21). Catalysed by starch synthase: glgA (PSPO_b0357).
5) Amylose <=> Starch (R02110, EC 2.4.1.18). Catalysed by 1,4-alpha-glucan branching enzyme: glgB (PSPO_b0353).

Lipoic acid biosynthesis, plants and bacteria, octanoyl-ACP => dihydrolipoyl-E2/H (module M00881, complete in this genome)
1) Octanoyl-[acp] <=> [Lipoyl-carrier protein E2]-N6-octanoyl-L-lysine. Octanoyl-[acp] + Lipoyl-carrier protein E2 <=> [Lipoyl-carrier protein E2]-N6-octanoyl-L-lysine + Acyl-carrier protein (R12427, EC 2.3.1.181). Catalysed by lipoyl(octanoyl) transferase: lipB (PSPO_a1255).
2) [Lipoyl-carrier protein E2]-N6-octanoyl-L-lysine <=> Enzyme N6-(dihydrolipoyl)lysine. [Lipoyl-carrier protein E2]-N6-octanoyl-L-lysine + [Fe-S] cluster scaffold protein carrying a [4Fe-4S]2+ cluster + 2 S-Adenosyl-L-methionine + 2 Reduced [2Fe-2S] ferredoxin + 8 H+ <=> Enzyme N6-(dihydrolipoyl)lysine + [Fe-S] cluster scaffold protein + 2 Hydrogen sulfide + 4 Fe2+ + 2 L-Methionine + 2 5'-Deoxyadenosine + 2 Oxidized [2Fe-2S] ferredoxin (R12423, EC 2.8.1.8). Catalysed by lipoyl synthase: lipA (PSPO_a1254).
3) From the substrate of step 1: Octanoyl-[acp] <=> [Glycine cleavage system H]-N6-octanoyl-L-lysine. Octanoyl-[acp] + Glycine cleavage system H <=> [Glycine cleavage system H]-N6-octanoyl-L-lysine + Acyl-carrier protein (R12428, EC 2.3.1.181). Catalysed by lipoyl(octanoyl) transferase: lipB.
4) [Glycine cleavage system H]-N6-octanoyl-L-lysine <=> Dihydrolipoylprotein. [Glycine cleavage system H]-N6-octanoyl-L-lysine + [Fe-S] cluster scaffold protein carrying a [4Fe-4S]2+ cluster + 2 S-Adenosyl-L-methionine + 2 Reduced [2Fe-2S] ferredoxin + 8 H+ <=> Dihydrolipoylprotein + [Fe-S] cluster scaffold protein + 2 Hydrogen sulfide + 4 Fe2+ + 2 L-Methionine + 2 5'-Deoxyadenosine + 2 Oxidized [2Fe-2S] ferredoxin (R12424, EC 2.8.1.8). Catalysed by lipoyl synthase: lipA.

Hydroxyproline degradation, trans-4-hydroxy-L-proline => 2-oxoglutarate (module M00948, complete in this genome)
1) Hydroxyproline <=> cis-4-Hydroxy-D-proline (R03296, EC 5.1.1.8). Catalysed by 4-hydroxyproline epimerase: PSPO_a2280.
2) cis-4-Hydroxy-D-proline <=> 1-Pyrroline-4-hydroxy-2-carboxylate. cis-4-Hydroxy-D-proline + Acceptor <=> 1-Pyrroline-4-hydroxy-2-carboxylate + Reduced acceptor (R11428, EC 1.5.99.-). Catalysed by D-hydroxyproline dehydrogenase: dadA (PSPO_a2281).
3) 1-Pyrroline-4-hydroxy-2-carboxylate <=> 2,5-Dioxopentanoate. 1-Pyrroline-4-hydroxy-2-carboxylate + H2O <=> 2,5-Dioxopentanoate + Ammonia (R02280, EC 3.5.4.22). Catalysed by 1-pyrroline-4-hydroxy-2-carboxylate deaminase: dapA (PSPO_b1763).
4) 2,5-Dioxopentanoate <=> 2-Oxoglutarate. 2,5-Dioxopentanoate + NADP+ + H2O <=> 2-Oxoglutarate + NADPH + H+ (R00264, EC 1.2.1.26). Catalysed by 2,5-dioxopentanoate dehydrogenase: aldH (PSPO_a2279).

UDP-MurNAc biosynthesis, anhMurNAc => UDP-MurNAc (module M00996, complete in this genome)
1) 1,6-Anhydro-N-acetyl-beta-muramate <=> N-Acetylmuramic acid 6-phosphate. ATP + 1,6-Anhydro-N-acetyl-beta-muramate + H2O <=> ADP + N-Acetylmuramic acid 6-phosphate (R12755, EC 2.7.1.170). Catalysed by anhydro-N-acetylmuramic acid kinase: anmK (PSPO_b0070).
2) N-Acetylmuramic acid 6-phosphate <=> N-Acetylmuramate. N-Acetylmuramic acid 6-phosphate + H2O <=> N-Acetylmuramate + Orthophosphate (R11785, EC 3.1.3.105). Catalysed by N-acetyl-D-muramate 6-phosphate phosphatase: gph (PSPO_a1664).
3) N-Acetylmuramate <=> N-Acetylmuramic acid alpha-1-phosphate. N-Acetylmuramate + ATP <=> N-Acetylmuramic acid alpha-1-phosphate + ADP (R11024, EC 2.7.1.221). Catalysed by N-acetylmuramate 1-kinase: PSPO_a0660.
4) N-Acetylmuramic acid alpha-1-phosphate <=> UDP-N-acetylmuramate. N-Acetylmuramic acid alpha-1-phosphate + UTP <=> UDP-N-acetylmuramate + Diphosphate (R11025, EC 2.7.7.99). Catalysed by N-acetyl-alpha-D-muramate 1-phosphate uridylyltransferase: PSPO_a0661.

Serine biosynthesis, glycerate-3P => serine (module M00020, complete in this genome)
1) 3-Phospho-D-glycerate <=> 3-Phosphonooxypyruvate. 3-Phospho-D-glycerate + NAD+ <=> 3-Phosphonooxypyruvate + NADH + H+ (R01513, EC 1.1.1.95). Catalysed by D-3-phosphoglycerate dehydrogenase / 2-oxoglutarate reductase: serA (PSPO_a2477).
2) 3-Phosphonooxypyruvate <=> O-Phospho-L-serine. O-Phospho-L-serine + 2-Oxoglutarate <=> 3-Phosphonooxypyruvate + L-Glutamate (R04173, EC 2.6.1.52). Catalysed by phosphoserine aminotransferase: serC.
3) O-Phospho-L-serine <=> L-Serine. O-Phospho-L-serine + H2O <=> L-Serine + Orthophosphate (R00582, EC 3.1.3.3). Catalysed by phosphoserine phosphatase: serB (PSPO_a2481).

Proline biosynthesis, glutamate => proline (module M00015, complete in this genome)
1) L-Glutamate <=> L-Glutamyl 5-phosphate. ATP + L-Glutamate <=> ADP + L-Glutamyl 5-phosphate (R00239, EC 2.7.2.11). Catalysed by glutamate 5-kinase: proB (PSPO_a0604), proB (PSPO_b1751).
2) L-Glutamyl 5-phosphate <=> L-Glutamate 5-semialdehyde. L-Glutamate 5-semialdehyde + Orthophosphate + NADP+ <=> L-Glutamyl 5-phosphate + NADPH + H+ (R03313, EC 1.2.1.41). Catalysed by glutamate-5-semialdehyde dehydrogenase: proA (PSPO_a0605).
3) L-Glutamate 5-semialdehyde <=> (S)-1-Pyrroline-5-carboxylate. L-Glutamate 5-semialdehyde <=> (S)-1-Pyrroline-5-carboxylate + H2O (R03314). Non-enzymatic.
4) (S)-1-Pyrroline-5-carboxylate <=> L-Proline. L-Proline + NADP+ <=> (S)-1-Pyrroline-5-carboxylate + NADPH + H+ (R01251, EC 1.5.1.2). Catalysed by pyrroline-5-carboxylate reductase: proC (PSPO_a2353).

Betaine biosynthesis, choline => betaine (module M00555, complete in this genome)
1) Choline <=> Betaine aldehyde. Choline + Acceptor <=> Betaine aldehyde + Reduced acceptor (R01025, EC 1.1.99.1). Catalysed by choline dehydrogenase: betA (PSPO_b0607).
2) Betaine aldehyde <=> Betaine. Betaine aldehyde + NAD+ + H2O <=> Betaine + NADH + 2 H+ (R02565, EC 1.2.1.8). Catalysed by betaine-aldehyde dehydrogenase: betB (PSPO_b0608). Alternatively: Betaine aldehyde + NADP+ + H2O <=> Betaine + NADPH + 2 H+ (R02566, EC 1.2.1.8). Catalysed by betaine-aldehyde dehydrogenase: betB.

Phosphatidylethanolamine (PE) biosynthesis, PA => PS => PE (module M00093, complete in this genome)
1) Phosphatidate <=> CDP-diacylglycerol. CTP + Phosphatidate <=> Diphosphate + CDP-diacylglycerol (R01799, EC 2.7.7.41). Catalysed by phosphatidate cytidylyltransferase: cdsA (PSPO_a2119).
2) CDP-diacylglycerol <=> Phosphatidylserine. CDP-diacylglycerol + L-Serine <=> CMP + Phosphatidylserine (R01800, EC 2.7.8.8). Catalysed by CDP-diacylglycerol---serine O-phosphatidyltransferase: pssA (PSPO_a1553).
3) Phosphatidylserine <=> Phosphatidylethanolamine. Phosphatidylserine <=> Phosphatidylethanolamine + CO2 (R02055, EC 4.1.1.65). Catalysed by phosphatidylserine decarboxylase: psd (PSPO_a0469).

Arginine biosynthesis, ornithine => arginine (module M00844, complete in this genome)
1) Carbamoyl phosphate + L-Ornithine <=> L-Citrulline. Carbamoyl phosphate + L-Ornithine <=> Orthophosphate + L-Citrulline (R01398, EC 2.1.3.3). Catalysed by ornithine carbamoyltransferase: argI (PSPO_a0721).
2) L-Citrulline + L-Aspartate <=> N-(L-Arginino)succinate. ATP + L-Citrulline + L-Aspartate <=> AMP + Diphosphate + N-(L-Arginino)succinate (R01954, EC 6.3.4.5). Catalysed by argininosuccinate synthase: argG (PSPO_a0722).
3) N-(L-Arginino)succinate <=> L-Arginine + Fumarate. N-(L-Arginino)succinate <=> Fumarate + L-Arginine (R01086, EC 4.3.2.1). Catalysed by argininosuccinate lyase / amino-acid N-acetyltransferase: argHA.

Cysteine biosynthesis, serine => cysteine (module M00021, complete in this genome)
1) L-Serine <=> O-Acetyl-L-serine. L-Serine + Acetyl-CoA <=> O-Acetyl-L-serine + CoA (R00586, EC 2.3.1.30). Catalysed by serine O-acetyltransferase: cysE (PSPO_a2515).
2) O-Acetyl-L-serine + Hydrogen sulfide <=> L-Cysteine. O-Acetyl-L-serine + Hydrogen sulfide <=> L-Cysteine + Acetate (R00897, EC 2.5.1.47). Catalysed by cysteine synthase: cysK (PSPO_a1840), cysK (PSPO_b1290).

Glutathione biosynthesis, glutamate => glutathione (module M00118, complete in this genome)
1) L-Glutamate <=> gamma-L-Glutamyl-L-cysteine. ATP + L-Glutamate + L-Cysteine <=> ADP + Orthophosphate + gamma-L-Glutamyl-L-cysteine (R00894, EC 6.3.2.2). Catalysed by glutamate---cysteine ligase: gshA (PSPO_a1002).
2) gamma-L-Glutamyl-L-cysteine <=> Glutathione. ATP + gamma-L-Glutamyl-L-cysteine + Glycine <=> ADP + Orthophosphate + Glutathione (R00497, EC 6.3.2.3). Catalysed by glutathione synthase: gshB (PSPO_a2344).

Phosphate acetyltransferase-acetate kinase pathway, acetyl-CoA => acetate (module M00579, complete in this genome)
1) Acetyl-CoA <=> Acetyl phosphate. Acetyl-CoA + Orthophosphate <=> CoA + Acetyl phosphate (R00230, EC 2.3.1.8). Catalysed by phosphate acetyltransferase: pta (PSPO_a1410).
2) Acetyl phosphate <=> Acetate. ATP + Acetate <=> ADP + Acetyl phosphate (R00315, EC 2.7.2.1). Catalysed by acetate kinase: ackA (PSPO_a1412).

Proline degradation, proline => glutamate (module M00970, complete in this genome)
1) L-Proline <=> (S)-1-Pyrroline-5-carboxylate. L-Proline + Quinone <=> (S)-1-Pyrroline-5-carboxylate + Hydroquinone (R01253, EC 1.5.5.2). Catalysed by RHH-type transcriptional regulator, proline utilization regulon repressor / proline dehydrogenase / delta 1-pyrroline-5-carboxylate dehydrogenase: putA (PSPO_a0557).
2) (S)-1-Pyrroline-5-carboxylate <=> L-Glutamate 5-semialdehyde. L-Glutamate 5-semialdehyde <=> (S)-1-Pyrroline-5-carboxylate + H2O (R03314). Non-enzymatic.
3) L-Glutamate 5-semialdehyde <=> L-Glutamate. L-Glutamate 5-semialdehyde + NADP+ + H2O <=> L-Glutamate + NADPH + H+ (R13148, EC 1.2.1.88). Catalysed by RHH-type transcriptional regulator, proline utilization regulon repressor / proline dehydrogenase / delta 1-pyrroline-5-carboxylate dehydrogenase: putA.

UDP-ManNAcA biosynthesis, UDP-GlcNAc => UDP-ManNAcA (module M01014, complete in this genome)
1) UDP-N-acetyl-alpha-D-glucosamine <=> UDP-N-acetyl-D-mannosamine (R00420, EC 5.1.3.14). Catalysed by UDP-N-acetylglucosamine 2-epimerase (non-hydrolysing): wecB (PSPO_a0430).
2) UDP-N-acetyl-D-mannosamine <=> UDP-N-acetyl-D-mannosaminouronate. UDP-N-acetyl-D-mannosamine + 2 NAD+ + H2O <=> UDP-N-acetyl-D-mannosaminouronate + 2 NADH + 2 H+ (R03317, EC 1.1.1.336). Catalysed by UDP-N-acetyl-D-mannosaminuronic acid dehydrogenase: wecC (PSPO_a0428).

Reductive pentose phosphate cycle (Calvin cycle) (module M00165, partly present)
1) CO2 + D-Ribulose 1,5-bisphosphate <=> 3-Phospho-D-glycerate. Reaction R00024. No gene is listed for this step.
2) 3-Phospho-D-glycerate <=> 3-Phospho-D-glyceroyl phosphate. Reaction R01512 (pgk), as in step 7 of module M00001.
3) 3-Phospho-D-glyceroyl phosphate <=> D-Glyceraldehyde 3-phosphate. Reaction R01061 (gapA), as in step 6 of module M00001.
4) D-Glyceraldehyde 3-phosphate <=> Glycerone phosphate. Reaction R01015 (tpiA), as in step 5 of module M00001.
5) D-Glyceraldehyde 3-phosphate + Glycerone phosphate <=> D-Fructose 1,6-bisphosphate. Reaction R01068 (fbaA), as in step 4 of module M00001.
6) D-Fructose 1,6-bisphosphate <=> D-Fructose 6-phosphate. Reaction R00762 (fbp), as in step 8 of module M00003.
7) D-Fructose 6-phosphate + D-Glyceraldehyde 3-phosphate <=> D-Erythrose 4-phosphate + D-Xylulose 5-phosphate. Reaction R01067 (tktA), as in step 8 of module M00004.
8) D-Erythrose 4-phosphate + Glycerone phosphate <=> Sedoheptulose 1,7-bisphosphate. Sedoheptulose 1,7-bisphosphate <=> Glycerone phosphate + D-Erythrose 4-phosphate (R01829, EC 4.1.2.13). Catalysed by fructose-bisphosphate aldolase, class II: fbaA.
9) From the product of step 7: D-Erythrose 4-phosphate + D-Fructose 6-phosphate <=> Sedoheptulose 7-phosphate + D-Glyceraldehyde 3-phosphate. Reaction R08575 (talA), as in step 7 of module M00004.
10) From the product of step 8: Sedoheptulose 1,7-bisphosphate <=> Sedoheptulose 7-phosphate. Reaction R01845. No gene is listed for this step.
11) Sedoheptulose 7-phosphate + D-Glyceraldehyde 3-phosphate <=> D-Ribose 5-phosphate + D-Xylulose 5-phosphate. Reaction R01641 (tktA), as in step 6 of module M00004.
12) D-Ribose 5-phosphate <=> D-Ribulose 5-phosphate. Reaction R01056 (rpiA), as in step 5 of module M00004.
13) From the product of step 11: D-Xylulose 5-phosphate <=> D-Ribulose 5-phosphate. Reaction R01529 (rpe), as in step 4 of module M00004.
14) D-Ribulose 5-phosphate <=> D-Ribulose 1,5-bisphosphate. ATP + D-Ribulose 5-phosphate <=> ADP + D-Ribulose 1,5-bisphosphate (R01523, EC 2.7.1.19). Catalysed by phosphoribulokinase: prkB (PSPO_a0472).

Methionine salvage pathway (module M00034, partly present)
1) L-Methionine <=> S-Adenosyl-L-methionine. Orthophosphate + Diphosphate + S-Adenosyl-L-methionine <=> ATP + L-Methionine + H2O (R00177, EC 2.5.1.6). Catalysed by S-adenosylmethionine synthetase: metK (PSPO_a0564), rfbD (PSPO_b0976).
2) S-Adenosyl-L-methionine <=> S-Adenosylmethioninamine. Reaction R00178 (speD), as in step 3 of module M00133.
3) S-Adenosylmethioninamine <=> 5'-Methylthioadenosine. Reaction R01920 (speE), as in step 4 of module M00133.
4) 5'-Methylthioadenosine <=> 5-Methylthio-D-ribose. 5'-Methylthioadenosine + H2O <=> Adenine + 5-Methylthio-D-ribose (R01401, EC 3.2.2.9). Catalysed by adenosylhomocysteine nucleosidase: mtnN (PSPO_a2218).
5) 5-Methylthio-D-ribose <=> S-Methyl-5-thio-D-ribose 1-phosphate. ATP + 5-Methylthio-D-ribose <=> ADP + S-Methyl-5-thio-D-ribose 1-phosphate (R04143, EC 2.7.1.100). Catalysed by 5-methylthioribose kinase: PSPO_b0238.
  Alternative to steps 4-5: 5'-Methylthioadenosine <=> S-Methyl-5-thio-D-ribose 1-phosphate. 5'-Methylthioadenosine + Orthophosphate <=> Adenine + S-Methyl-5-thio-D-ribose 1-phosphate (R01402, EC 2.4.2.28). Catalysed by purine-nucleoside/S-methyl-5'-thioadenosine phosphorylase / adenosine deaminase: yfiH (PSPO_a0997).
6) S-Methyl-5-thio-D-ribose 1-phosphate <=> S-Methyl-5-thio-D-ribulose 1-phosphate (R04420, EC 5.3.1.23). Catalysed by methylthioribose-1-phosphate isomerase: mtnA (PSPO_b0239).
7) S-Methyl-5-thio-D-ribulose 1-phosphate <=> 2,3-Diketo-5-methylthiopentyl-1-phosphate. S-Methyl-5-thio-D-ribulose 1-phosphate <=> 2,3-Diketo-5-methylthiopentyl-1-phosphate + H2O (R07392, EC 4.2.1.109). Catalysed by methylthioribulose-1-phosphate dehydratase: mtnB (PSPO_b0243).
8) 2,3-Diketo-5-methylthiopentyl-1-phosphate <=> 2-Hydroxy-3-keto-5-methylthiopentenyl-1-phosphate. Reaction R07393. No gene is listed for this step.
9) 2-Hydroxy-3-keto-5-methylthiopentenyl-1-phosphate <=> 1,2-Dihydroxy-5-(methylthio)pent-1-en-3-one. Reaction R07394. No gene is listed for this step.
  Alternative to steps 8-9: 2,3-Diketo-5-methylthiopentyl-1-phosphate <=> 1,2-Dihydroxy-5-(methylthio)pent-1-en-3-one. 2,3-Diketo-5-methylthiopentyl-1-phosphate + H2O <=> 1,2-Dihydroxy-5-(methylthio)pent-1-en-3-one + Orthophosphate (R07395, EC 3.1.3.77). Catalysed by enolase-phosphatase E1: mtnC (PSPO_b0242).
10) 1,2-Dihydroxy-5-(methylthio)pent-1-en-3-one <=> 4-Methylthio-2-oxobutanoic acid. 1,2-Dihydroxy-5-(methylthio)pent-1-en-3-one + Oxygen <=> 4-Methylthio-2-oxobutanoic acid + Formate (R07364, EC 1.13.11.54). Catalysed by 1,2-dihydroxy-3-keto-5-methylthiopentene dioxygenase: mtnD (PSPO_b0240).
11) 4-Methylthio-2-oxobutanoic acid => L-Methionine. Reaction R07396 or R12507. No gene is listed for this step.

KDO2-lipid A biosynthesis, Raetz pathway, LpxL-LpxM type (module M00060, partly present)
1) UDP-N-acetyl-alpha-D-glucosamine <=> UDP-3-O-(3-hydroxytetradecanoyl)-N-acetylglucosamine. (3R)-3-Hydroxytetradecanoyl-[acyl-carrier protein] + UDP-N-acetyl-alpha-D-glucosamine <=> Acyl-carrier protein + UDP-3-O-(3-hydroxytetradecanoyl)-N-acetylglucosamine (R04567, EC 2.3.1.129). Catalysed by UDP-N-acetylglucosamine acyltransferase: lpxA (PSPO_a2111).
2) UDP-3-O-(3-hydroxytetradecanoyl)-N-acetylglucosamine <=> UDP-3-O-(3-hydroxytetradecanoyl)-D-glucosamine. UDP-3-O-(3-hydroxytetradecanoyl)-N-acetylglucosamine + H2O <=> UDP-3-O-(3-hydroxytetradecanoyl)-D-glucosamine + Acetate (R04587, EC 3.5.1.108). Catalysed by UDP-3-O-[3-hydroxymyristoyl] N-acetylglucosamine deacetylase: lpxC (PSPO_a0384).
3) UDP-3-O-(3-hydroxytetradecanoyl)-D-glucosamine <=> UDP-2,3-bis(3-hydroxytetradecanoyl)glucosamine. UDP-3-O-(3-hydroxytetradecanoyl)-D-glucosamine + (3R)-3-Hydroxytetradecanoyl-[acyl-carrier protein] <=> UDP-2,3-bis(3-hydroxytetradecanoyl)glucosamine + Acyl-carrier protein (R04550, EC 2.3.1.191). Catalysed by UDP-3-O-[3-hydroxymyristoyl] glucosamine N-acyltransferase: lpxD (PSPO_a2114).
4) UDP-2,3-bis(3-hydroxytetradecanoyl)glucosamine <=> Lipid X. UDP-2,3-bis(3-hydroxytetradecanoyl)glucosamine + H2O <=> UMP + Lipid X (R04549, EC 3.6.1.54). Catalysed by UDP-2,3-diacylglucosamine hydrolase: lpxH (PSPO_a2153).
5) UDP-2,3-bis(3-hydroxytetradecanoyl)glucosamine + Lipid X <=> Lipid A disaccharide. UDP-2,3-bis(3-hydroxytetradecanoyl)glucosamine + Lipid X <=> UDP + Lipid A disaccharide (R04606, EC 2.4.1.182). Catalysed by lipid-A-disaccharide synthase: lpxB (PSPO_a2110).
6) Lipid A disaccharide <=> 2,3,2'3'-Tetrakis(3-hydroxytetradecanoyl)-D-glucosaminyl-1,6-beta-D-glucosamine 1,4'-bisphosphate. ATP + Lipid A disaccharide <=> ADP + 2,3,2'3'-Tetrakis(3-hydroxytetradecanoyl)-D-glucosaminyl-1,6-beta-D-glucosamine 1,4'-bisphosphate (R04657, EC 2.7.1.130). Catalysed by tetraacyldisaccharide 4'-kinase: lpxK (PSPO_a1717).
7) 2,3,2'3'-Tetrakis(3-hydroxytetradecanoyl)-D-glucosaminyl-1,6-beta-D-glucosamine 1,4'-bisphosphate <=> 3-Deoxy-D-manno-octulosonyl-lipid IV(A). 2,3,2'3'-Tetrakis(3-hydroxytetradecanoyl)-D-glucosaminyl-1,6-beta-D-glucosamine 1,4'-bisphosphate + CMP-3-deoxy-D-manno-octulosonate <=> 3-Deoxy-D-manno-octulosonyl-lipid IV(A) + CMP (R04658, EC 2.4.99.12). Catalysed by 3-deoxy-D-manno-octulosonic-acid transferase: kdtA (PSPO_a0733).
8) 3-Deoxy-D-manno-octulosonyl-lipid IV(A) <=> KDO2-lipid IVA. 3-Deoxy-D-manno-octulosonyl-lipid IV(A) + CMP-3-deoxy-D-manno-octulosonate <=> KDO2-lipid IVA + CMP (R05074, EC 2.4.99.13). Catalysed by 3-deoxy-D-manno-octulosonic-acid transferase: kdtA.
9) KDO2-lipid IVA <=> Lauroyl-KDO2-lipid IV(A). Dodecanoyl-[acyl-carrier protein] + KDO2-lipid IVA <=> Lauroyl-KDO2-lipid IV(A) + Acyl-carrier protein (R05146, EC 2.3.1.241). Catalysed by Kdo2-lipid IVA lauroyltransferase/acyltransferase: htrB (PSPO_a2335).
10) Lauroyl-KDO2-lipid IV(A) <=> KDO2-lipid A. Reaction R05075. No gene is listed for this step.

Reductive citrate cycle (Arnon-Buchanan cycle) (module M00173, partly present)
1) Acetyl-CoA <=> Pyruvate. Reaction R01196 or R10866. No gene is listed for this step.
2) Pyruvate <=> Phosphoenolpyruvate. ATP + Pyruvate + H2O <=> AMP + Phosphoenolpyruvate + Orthophosphate (R00199, EC 2.7.9.2). Catalysed by pyruvate, water dikinase: pps (PSPO_b0774).
3) Phosphoenolpyruvate <=> Oxaloacetate. Orthophosphate + Oxaloacetate <=> H2O + Phosphoenolpyruvate + CO2 (R00345, EC 4.1.1.31). Catalysed by phosphoenolpyruvate carboxylase: ppc (PSPO_b0398).
4) Oxaloacetate <=> (S)-Malate. Reaction R00342 (mdh), as in step 10 of module M00009.
5) (S)-Malate <=> Fumarate. Reaction R01082 (fumA, fumC), as in step 9 of module M00009.
6) Fumarate <=> Succinate. Reaction R02164 (sdhA, sdhB, sdhC, sdhD, PSPO_b1373), as in step 8 of module M00009.
7) Succinate <=> Succinyl-CoA. Reaction R00405 (sucD, sucC), as in step 7 of module M00009.
8) Succinyl-CoA <=> 2-Oxoglutarate. Reaction R01197. No gene is listed for this step.
9) 2-Oxoglutarate <=> Isocitrate. Reaction R00267 (icd), as in step 3 of module M00009.
10) Isocitrate <=> cis-Aconitate. Reaction R01900 (acnB), as in step 2 of module M00009.
11) cis-Aconitate <=> Citrate. Reaction R01325 (acnB), as in step 2 of module M00009.
12) Citrate <=> (3S)-Citryl-CoA. Reaction R01322. No gene is listed for this step.
13) (3S)-Citryl-CoA <=> Oxaloacetate + Acetyl-CoA. Reaction R00354. No gene is listed for this step.

C5 isoprenoid biosynthesis, non-mevalonate pathway (module M00096, partly present)
1) D-Glyceraldehyde 3-phosphate + Pyruvate <=> 1-Deoxy-D-xylulose 5-phosphate. Pyruvate + D-Glyceraldehyde 3-phosphate <=> 1-Deoxy-D-xylulose 5-phosphate + CO2 (R05636, EC 2.2.1.7). Catalysed by 1-deoxy-D-xylulose-5-phosphate synthase: dxs (PSPO_a2305).
2) 1-Deoxy-D-xylulose 5-phosphate <=> 2-C-Methyl-D-erythritol 4-phosphate. 2-C-Methyl-D-erythritol 4-phosphate + NADP+ <=> 1-Deoxy-D-xylulose 5-phosphate + NADPH + H+ (R05688, EC 1.1.1.267). Catalysed by 1-deoxy-D-xylulose-5-phosphate reductoisomerase: dxr (PSPO_a2118).
3) 2-C-Methyl-D-erythritol 4-phosphate <=> 4-(Cytidine 5'-diphospho)-2-C-methyl-D-erythritol. 2-C-Methyl-D-erythritol 4-phosphate + CTP <=> 4-(Cytidine 5'-diphospho)-2-C-methyl-D-erythritol + Diphosphate (R05633, EC 2.7.7.60). Catalysed by 2-C-methyl-D-erythritol 4-phosphate cytidylyltransferase: ispD (PSPO_a0638).
4) 4-(Cytidine 5'-diphospho)-2-C-methyl-D-erythritol <=> 2-Phospho-4-(cytidine 5'-diphospho)-2-C-methyl-D-erythritol. 4-(Cytidine 5'-diphospho)-2-C-methyl-D-erythritol + ATP <=> 2-Phospho-4-(cytidine 5'-diphospho)-2-C-methyl-D-erythritol + ADP (R05634, EC 2.7.1.148). Catalysed by 4-diphosphocytidyl-2-C-methyl-D-erythritol kinase: ispE (PSPO_b1054).
5) 2-Phospho-4-(cytidine 5'-diphospho)-2-C-methyl-D-erythritol <=> 2-C-Methyl-D-erythritol 2,4-cyclodiphosphate. 2-Phospho-4-(cytidine 5'-diphospho)-2-C-methyl-D-erythritol <=> 2-C-Methyl-D-erythritol 2,4-cyclodiphosphate + CMP (R05637, EC 4.6.1.12). Catalysed by 2-C-methyl-D-erythritol 2,4-cyclodiphosphate synthase: ispF (PSPO_a0639).
6) 2-C-Methyl-D-erythritol 2,4-cyclodiphosphate <=> 1-Hydroxy-2-methyl-2-butenyl 4-diphosphate. 2-C-Methyl-D-erythritol 2,4-cyclodiphosphate + 2 Reduced ferredoxin <=> 1-Hydroxy-2-methyl-2-butenyl 4-diphosphate + H2O + 2 Oxidized ferredoxin (R08689, EC 1.17.7.1). Catalysed by (E)-4-hydroxy-3-methylbut-2-enyl-diphosphate synthase: ispG (PSPO_a0709). Alternatively: 1-Hydroxy-2-methyl-2-butenyl 4-diphosphate + H2O + Oxidized flavodoxin <=> 2-C-Methyl-D-erythritol 2,4-cyclodiphosphate + Reduced flavodoxin (R10859, EC 1.17.7.3). Catalysed by (E)-4-hydroxy-3-methylbut-2-enyl-diphosphate synthase: ispG.
7) 1-Hydroxy-2-methyl-2-butenyl 4-diphosphate <=> Isopentenyl diphosphate. 1-Hydroxy-2-methyl-2-butenyl 4-diphosphate + 2 Reduced ferredoxin + 2 H+ <=> Isopentenyl diphosphate + 2 Oxidized ferredoxin + H2O (R05884, EC 1.17.7.4). Catalysed by 4-hydroxy-3-methylbut-2-en-1-yl diphosphate reductase: ispH (PSPO_a0982).
8) Isopentenyl diphosphate <=> Dimethylallyl diphosphate. Reaction R01123. No gene is listed for this step.

Pimeloyl-ACP biosynthesis, BioC-BioH pathway, malonyl-ACP => pimeloyl-ACP (module M00572, partly present)
1) Malonyl-[acyl-carrier protein] <=> Malonyl-[acp] methyl ester. S-Adenosyl-L-methionine + Malonyl-[acyl-carrier protein] <=> S-Adenosyl-L-homocysteine + Malonyl-[acp] methyl ester (R09543, EC 2.1.1.197). Catalysed by malonyl-CoA O-methyltransferase: bioC (PSPO_a1685).
2) Malonyl-[acp] methyl ester <=> 3-Ketoglutaryl-[acp] methyl ester. Malonyl-[acp] methyl ester + Malonyl-[acyl-carrier protein] <=> 3-Ketoglutaryl-[acp] methyl ester + CO2 + Acyl-carrier protein (R10115, EC 2.3.1.179, 2.3.1.41). Catalysed by 3-oxoacyl-[acyl-carrier-protein] synthase I: fabB, PSPO_a2493; 3-oxoacyl-[acyl-carrier-protein] synthase II: fabF.
3) 3-Ketoglutaryl-[acp] methyl ester <=> 3-Hydroxyglutaryl-[acp] methyl ester. 3-Ketoglutaryl-[acp] methyl ester + NADPH + H+ <=> 3-Hydroxyglutaryl-[acp] methyl ester + NADP+ (R10116, EC 1.1.1.100). Catalysed by 3-oxoacyl-[acyl-carrier protein] reductase: fabG.
4) 3-Hydroxyglutaryl-[acp] methyl ester <=> Enoylglutaryl-[acp] methyl ester. 3-Hydroxyglutaryl-[acp] methyl ester <=> Enoylglutaryl-[acp] methyl ester + H2O (R10117, EC 4.2.1.59). Catalysed by 3-hydroxyacyl-[acyl-carrier-protein] dehydratase: fabZ.
5) Enoylglutaryl-[acp] methyl ester <=> Glutaryl-[acp] methyl ester. Reaction R10118. No gene is listed for this step.
6) Glutaryl-[acp] methyl ester <=> 3-Ketopimeloyl-[acp] methyl ester. Glutaryl-[acp] methyl ester + Malonyl-[acyl-carrier protein] <=> 3-Ketopimeloyl-[acp] methyl ester + CO2 + Acyl-carrier protein (R10119, EC 2.3.1.179, 2.3.1.41). Catalysed by 3-oxoacyl-[acyl-carrier-protein] synthase I: fabB, PSPO_a2493; 3-oxoacyl-[acyl-carrier-protein] synthase II: fabF.
7) 3-Ketopimeloyl-[acp] methyl ester <=> 3-Hydroxypimeloyl-[acp] methyl ester. 3-Ketopimeloyl-[acp] methyl ester + NADPH + H+ <=> 3-Hydroxypimeloyl-[acp] methyl ester + NADP+ (R10120, EC 1.1.1.100). Catalysed by 3-oxoacyl-[acyl-carrier protein] reductase: fabG.
8) 3-Hydroxypimeloyl-[acp] methyl ester <=> Enoylpimeloyl-[acp] methyl ester. 3-Hydroxypimeloyl-[acp] methyl ester <=> Enoylpimeloyl-[acp] methyl ester + H2O (R10121, EC 4.2.1.59). Catalysed by 3-hydroxyacyl-[acyl-carrier-protein] dehydratase: fabZ.
9) Enoylpimeloyl-[acp] methyl ester <=> Pimeloyl-[acyl-carrier protein] methyl ester. Reaction R10122. No gene is listed for this step.
10) Pimeloyl-[acyl-carrier protein] methyl ester <=> Pimeloyl-[acyl-carrier protein]. Pimeloyl-[acyl-carrier protein] methyl ester + H2O <=> Pimeloyl-[acyl-carrier protein] + Methanol (R09725, EC 3.1.1.85). Catalysed by pimeloyl-[acyl-carrier protein] methyl ester esterase: bioH (PSPO_a3047).

Thiamine biosynthesis, prokaryotes, AIR (+ DXP/glycine) => TMP/TPP (module M00895, partly present)
1) Sulfur-carrier protein <=> Adenylyl-[sulfur-carrier protein]. Reaction R07459. No gene is listed for this step.
2) Adenylyl-[sulfur-carrier protein] <=> Thiocarboxy-[sulfur-carrier protein]. [Enzyme]-S-sulfanylcysteine + Adenylyl-[sulfur-carrier protein] + Reduced acceptor <=> AMP + Thiocarboxy-[sulfur-carrier protein] + [Enzyme]-cysteine + Acceptor (R07461, EC 2.8.1.4). Catalysed by tRNA uracil 4-sulfurtransferase: thiI (PSPO_a2744).
3) New starting compound: Glycine <=> Iminoglycine. Glycine + Oxygen <=> Iminoglycine + Hydrogen peroxide (R07463, EC 1.4.3.19). Catalysed by glycine oxidase: thiO (PSPO_a0462).
4) 1-Deoxy-D-xylulose 5-phosphate + Iminoglycine + Thiocarboxy-[sulfur-carrier protein] <=> 2-[(2R,5Z)-2-Carboxy-4-methylthiazol-5(2H)-ylidene]ethyl phosphate. 1-Deoxy-D-xylulose 5-phosphate + Iminoglycine + Thiocarboxy-[sulfur-carrier protein] <=> 2-[(2R,5Z)-2-Carboxy-4-methylthiazol-5(2H)-ylidene]ethyl phosphate + Sulfur-carrier protein + 2 H2O (R10247, EC 2.8.1.10). Catalysed by thiazole synthase: thiG (PSPO_a0464).
5) 2-[(2R,5Z)-2-Carboxy-4-methylthiazol-5(2H)-ylidene]ethyl phosphate <=> 2-(2-Carboxy-4-methylthiazol-5-yl)ethyl phosphate. Reaction R09977. No gene is listed for this step.
6) New starting compound: Aminoimidazole ribotide <=> 4-Amino-2-methyl-5-(phosphooxymethyl)pyrimidine. Aminoimidazole ribotide + S-Adenosyl-L-methionine <=> 4-Amino-2-methyl-5-(phosphooxymethyl)pyrimidine + 5'-Deoxyadenosine + L-Methionine + Formate + CO (R03472, EC 4.1.99.17). Catalysed by phosphomethylpyrimidine synthase: thiC (PSPO_a0461).
7) 4-Amino-2-methyl-5-(phosphooxymethyl)pyrimidine <=> 4-Amino-5-hydroxymethyl-2-methylpyrimidine diphosphate. ATP + 4-Amino-2-methyl-5-(phosphooxymethyl)pyrimidine <=> ADP + 4-Amino-5-hydroxymethyl-2-methylpyrimidine diphosphate (R04509, EC 2.7.4.7). Catalysed by hydroxymethylpyrimidine kinase / phosphomethylpyrimidine kinase / thiamine-phosphate diphosphorylase: thiDE (PSPO_a0465).
8) 4-Amino-5-hydroxymethyl-2-methylpyrimidine diphosphate + 2-(2-Carboxy-4-methylthiazol-5-yl)ethyl phosphate <=> Thiamin monophosphate. 4-Amino-5-hydroxymethyl-2-methylpyrimidine diphosphate + 2-(2-Carboxy-4-methylthiazol-5-yl)ethyl phosphate <=> Thiamin monophosphate + Diphosphate + CO2 (R10712, EC 2.5.1.3). Catalysed by hydroxymethylpyrimidine kinase / phosphomethylpyrimidine kinase / thiamine-phosphate diphosphorylase: thiDE.
9) Thiamin monophosphate <=> Thiamin diphosphate. ATP + Thiamin monophosphate <=> ADP + Thiamin diphosphate (R00617, EC 2.7.4.16). Catalysed by thiamine-monophosphate kinase: thiL (PSPO_a2309).

PreQ1 biosynthesis, GTP => 7-Aminomethyl-7-deazaguanine (module M00988, partly present)
1) GTP <=> Formamidopyrimidine nucleoside triphosphate. Reaction R00428 (folE), as in step 1 of module M00126.
2) Formamidopyrimidine nucleoside triphosphate <=> 2,5-Diaminopyrimidine nucleoside triphosphate. Reaction R05046 (folE), as in step 2 of module M00126.
3) 2,5-Diaminopyrimidine nucleoside triphosphate <=> 2,5-Diamino-6-(5'-triphosphoryl-3',4'-trihydroxy-2'-oxopentyl)-amino-4-oxopyrimidine. Reaction R05048 (folE), as in step 3 of module M00126.
4) 2,5-Diamino-6-(5'-triphosphoryl-3',4'-trihydroxy-2'-oxopentyl)-amino-4-oxopyrimidine <=> 7,8-Dihydroneopterin 3'-triphosphate. Reaction R04639 (folE), as in step 4 of module M00126.
5) 7,8-Dihydroneopterin 3'-triphosphate <=> 6-Carboxy-5,6,7,8-tetrahydropterin. Reaction R09959. No gene is listed for this step.
6) 6-Carboxy-5,6,7,8-tetrahydropterin <=> 7-Carboxy-7-carbaguanine. 6-Carboxy-5,6,7,8-tetrahydropterin <=> 7-Carboxy-7-carbaguanine + Ammonia (R10002, EC 4.3.99.3). Catalysed by 7-carboxy-7-deazaguanine synthase: queE (PSPO_a1190).
